Cholesterol metabolism in Streptococcus salivarius JIM8777
Subsystem of AGORA2 Streptococcus salivarius JIM8777, a genome-scale metabolic model of Streptococcus salivarius JIM8777, version 2.01. It holds 4 reactions and 2 genes.

reaction | equation | compartment | EC | gene rule | PMID
Dimethylallyltranstransferase | Dimethylallyl diphosphate + Isopentenyl diphosphate => Geranyl diphosphate + Diphosphate | cytosol | 2.5.1.1 | g.26457.CDS.218 and g.26457.CDS.218 and unknown gene and g.26457.CDS.218 | -
Geranyltranstransferase | Geranyl diphosphate + Isopentenyl diphosphate => Farnesyl diphosphate + Diphosphate | cytosol | 2.5.1.10 | (g.26457.CDS.218 and g.26457.CDS.218 and g.26457.CDS.218 and unknown gene) or g.26457.CDS.218 | -
Farnesyltranstransferase | Farnesyl diphosphate + Isopentenyl diphosphate => 2-trans,6-trans,10-trans-geranylgeranyl diphosphate(3-) + Diphosphate | cytosol | 2.5.1.29 | g.26457.CDS.218 | -
Farnesyltranstransferase (Trans, Trans, Cis-Geranylgeranyl Diphosphate-Generating) | Farnesyl diphosphate + Isopentenyl diphosphate => Diphosphate + trans,trans,cis-Geranylgeranyl diphosphate | cytosol | 2.5.1.- | g.26457.CDS.623 | -

Genes: g.26457.CDS.218, g.26457.CDS.623